1196181.4 (emmamglass/PATHGENN): Reactions with no subsystem
Organism: Listeria monocytogenes serotype 1/2a str. 04-5457
96 reactions and 149 genes.
The model names genes by KEGG entries, such as mrb:Mrub_0480. These are probably homologs, not this organism's own genes.

- Adenosine 3-5-bisphosphate + H2O => AMP + Phosphate in the cytosol. 3'(2'),5'-BISPHOSPHATE-NUCLEOTIDASE-RXN (EC 3.1.3.7), encoded by mrb:Mrub_0480 or plz:S4054249_14220 or lmo:lmo1575 or dal:Dalk_2742.
- N-Acetylmuramoyl-Ala + H2O <=> N-Acetyl-D-muramoate + L-Alanine in the cytosol. N-Acetylmuramoyl-Ala amidohydrolase (EC 3.5.1.28), encoded by lmn:LM5578_2889 or vim:GWK91_06425 or cdj:BFC22_03470 or roc:HF520_02550 or carc:NY10_944 or lmo:lmo1521 or bmq:BMQ_3195 or bmyo:BG05_4820 or non:NOS3756_29020 or vac:E4Z98_09110 or micg:GJV80_20440 or ssr:SALIVB_1124 or btf:YBT020_15410 or bcx:BCA_2566 or lmoc:LMOSLCC5850_1289 or lmo:lmo2558 or aun:AWM73_00700.
- 0.5 L-Alanine + 0.25 L-Arginine + 0.5 L-Asparagine + 0.5 L-Aspartate + 0.05 L-Cysteine + 0.25 L-Glutamine + 0.5 L-Glutamate + 0.5 Glycine + 0.05 L-Histidine + 0.5 L-Isoleucine + 0.5 L-Leucine + 0.5 L-Lysine + 0.25 L-Methionine + 0.5 L-Phenylalanine + 0.25 L-Proline + 0.5 L-Serine + 0.5 L-Threonine + 0.05 L-Tryptophan + 0.25 L-Tyrosine + 0.5 L-Valine + H2O + 20 ATP => Protein biosynthesis + 20 ADP + 20 Phosphate in the cytosol. Protein biosynthesis, no gene assigned.
- 0.4 Protein biosynthesis + 0.15 RNA transcription + 0.05 DNA replication + 0.05 Lipid + 0.2 Cell Wall polymer + 0.2 Cofactor Pool + 20 H2O + 20 ATP => Biomass + 20 ADP + 20 Phosphate in the cytosol. Biomass Reaction, no gene assigned.
- N-Acetyl-beta-D-glucosamine + ATP <=> 2-acetamido-2-deoxy-1-O-phosphonato-alpha-D-glucopyranose + ADP + H+ in the cytosol. ATP:N-acetyl-D-glucosamine 1-phosphotransferase (EC 2.7.1.162), encoded by bmx:BMS_3390 or mro:MROS_1678 or labp:FJ695_01545.
- Monocarboxylic acid amide + H2O <=> Carboxylic acid + NH3 in the cytosol. Monocarboxylic acid amide amidohydrolase (EC 3.5.1.4), encoded by lmn:LM5578_0928 or fbt:D770_25305 or lagg:B0E33_10030 or lmn:LM5578_0257.
- D-Glc-beta-(1->4)-Glc-alpha-1-diphospho-ditrans,octacis-undecaprenol + GDP-mannose <=> D-Man-alpha-(1->3)-D-Glc-beta-(1->4)-D-Glc-alpha-1-diphospho-ditrans,octacis-undecaprenol + GDP in the cytosol. GDP-mannose:D-Glc-beta-(1->4)-Glc-alpha-1-diphospho-ditrans,octacis-undecaprenol 3-alpha-mannosyltransferase (EC 2.4.1.252), encoded by fes:HER31_17020.
- Adenylylselenate + ATP <=> 3'-Phosphoadenylylselenate + ADP + H+ in the cytosol. ATP:adenylylsulfate 3'-phosphotransferase (EC 2.7.1.25), encoded by rpe:RPE_1761 or fer:FNB15_04195 or bsk:BCA52141_I1379 or pmob:HG718_01310 or nio:NITINOP_1277 or dvn:HQ394_03370.
- cellobiose 6-phoshate + H2O <=> beta-D-Glucose + beta-D-Glucose 6-phosphate in the cytosol. 6-Phospho-Beta-D-Glucosyl-(1->4)-D-Glucose 6-Phosphoglucohydrolase (EC 3.2.1.86), encoded by lmo:lmo0018 or lmn:LM5578_0305 or lmn:LM5578_0087 or lmn:LM5578_0316 or lmn:LM5578_0097 or lmn:LM5578_0564 or lmn:LM5578_0549 or sof:NCTC11214_02786 or lmn:LM5578_0357 or lmn:LM5578_0998 or lmo:lmo0739 or lmo:lmo0574 or lmoe:BN418_0341.
- Fructoselysine 6-phosphate + H2O <=> D-Lysine + beta-D-Glucose 6-phosphate in the cytosol. R08125 (EC 3.5.-.-), encoded by alf:CFBP5473_24040.
- D-Mannose1-phosphate + ALPHA-D-GLUCOSE => (Glc)1 (Man)1 + Phosphate in the cytosol. 4-O-beta-D-mannopyranosyl-D-glucopyranose:phosphate alpha-D-mannosyltransferase (EC 2.4.1.281), encoded by ahk:NCTC10172_01382.
- Cobalt-precorrin 6B + 2 S-Adenosyl-L-methionine <=> Cobalt-precorrin 8 + CO2 + 2 S-Adenosyl-homocysteine + H+ in the cytosol. precorrin-6Y C5,15-methyltransferase (decarboxylating) (EC 2.1.1.132), encoded by lmo:lmo1195 or lmn:LM5578_1269 or sso:SSO2303.
- Vitamin K + NADH + H+ <=> Reduced Vitamin K + NAD in the cytosol. NADH:(quinone-acceptor) oxidoreductase (EC 1.6.5.2), encoded by dgi:Desgi_2643 or lmn:LM5578_1991 or cpip:CJF12_05165 or lmn:LM5578_0470.
- H2S + 3 H2O + NADP <=> Sulfite + NADPH + 5 H+ in the cytosol. Hydrogen Sulfide Nadp Oxidoreductase, encoded by vni:VIBNI_B0047 or rpc:RPC_0660.
- H2S2O3 + O-Acetyl-L-serine + trdrd <=> Acetate + H+ + Sulfite + L-Cysteine + trdox in the cytosol. O3-Acetyl-L-serine acetate-lyase (adding hydrogen sulfide) (EC 2.5.1.47, 2.5.1.49), encoded by tpi:TREPR_0229 or lmo:lmo0595 or lmo:lmo0223.
- L-Cysteine + O-Succinyl-L-homoserine => Cystathionine + Succinate + H+ in the cytosol. O-Succinylhomoserine (Thiol)-Lyase (EC 2.5.1.48), encoded by lmo:lmo1680.
- tRNA uridine + C15812 + ATP <=> tRNA containing s2U + C15811 + PPi + AMP in the cytosol. [enzyme]-S-sulfanylcysteine:tRNA-uridine sulfurtransferase(ATP-hydrolysing) (EC 2.8.1.4), encoded by lmo:lmo1512.
- NADH + H+ + Oxidized glutathione <=> NAD + 2 GSH in the cytosol. glutathione-disulfide reductase (EC 1.8.1.7), encoded by lmn:LM5578_0987 or lmn:LM5578_1574.
- 2 GTP <=> cdiGMP + 2 PPi + 2 H+ in the cytosol. Pled (EC 2.7.7.65), encoded by mbu:Mbur_1899 or gba:J421_2715 or arp:NIES39_C01090 or gpi:GPICK_00345 or kst:KSMBR1_1896 or geb:GM18_3068 or hmr:Hipma_0333 or noh:G5V57_28515 or rpod:E0E05_07375 or pep:AQ505_20000 or pca:Pcar_1042 or asoc:CB4_03438 or mmaz:MmTuc01_3093.
- H2O + cdiGMP <=> 5'-Phosphoguanylyl(3'->5')guanosine + H+ in the cytosol. Phosphodiesterase (Misleading) (EC 3.1.4.52), encoded by zdf:AN401_00140 or ecp:ECP_2965 or setc:CFSAN001921_24510 or salh:HMF8227_02526.
- Citrate <=> Isocitrate in the cytosol. Aconitate Hydratase, Glyoxysome (EC 4.2.1.3), encoded by lmn:LM5578_1788.
- Methanol + H2O2 => Formaldehyde + 2 H2O in the cytosol. Methanol Hydrogen Peroxide Oxidoreductase (EC 1.11.1.21, 1.11.1.6, 1.11.1.7), encoded by rsa:RSal33209_0845 or lmn:LM5578_0074.
- Glycodeoxycholate + H2O <=> Deoxycholate + Glycine in the cytosol. Glycodeoxycholate amidohydrolase (EC 3.5.1.24), encoded by cbf:CLI_2250 or lmn:LM5578_2268.
- Taurodeoxycholate + H2O <=> Taurine + Deoxycholate in the cytosol. Taurodeoxycholate amidohydrolase (EC 3.5.1.24), encoded by cbf:CLI_2250 or lmn:LM5578_2268.
- tRNA with a 3' cytidine + CTP <=> tRNA with a 3' CC + PPi + H+ in the cytosol. CTP:tRNA cytidylyltransferase (EC 2.7.7.72), encoded by hmo:HM1_1881 or cni:Calni_0967 or lhg:JMUB5056_1365 or lmn:LM5578_2106.
- tRNA with a 3' CC + ATP <=> tRNA with a 3' CCA end + PPi + H+ in the cytosol. ATP:tRNA adenylyltransferase (EC 2.7.7.72), encoded by hmo:HM1_1881 or cni:Calni_0967 or lhg:JMUB5056_1365 or lmn:LM5578_2106.
- Pyruvate + 2-Hydroxyethyl-ThPP <=> (2S)-2-hydroxy-2-methyl-3-oxobutanoate + TPP in the cytosol. (S)-2-Acetolactate pyruvate-lyase (carboxylating) (EC 2.2.1.6), encoded by lmn:LM5578_2208 or lmn:LM5578_2185 or lmo:lmo1985.
- 2-Oxobutyrate + 2-Hydroxyethyl-ThPP <=> 2-Aceto-2-hydroxybutanoate + TPP in the cytosol. (S)-2-Aceto-2-hydroxybutanoate pyruvate-lyase (carboxylating) (EC 2.2.1.6), encoded by lmn:LM5578_2208 or lmn:LM5578_2185 or lmo:lmo1985.
- Pyruvate + 2-Hydroxyethyl-ThPP <=> TPP + ALCTT in the cytosol. 2-Acetolactate pyruvate-lyase (carboxylating) (EC 2.2.1.6), encoded by lmn:LM5578_2208 or lmn:LM5578_2185 or lmo:lmo1985.
- O2 + 2 Menaquinol <=> 2 H2O + 2 mql7 in the cytosol. menaquinol:O2 oxidoreductase (H+-transporting) (EC 1.10.3.12), encoded by lmo:lmo0016 or lmo:lmo0014 or lmo:lmo0015 or lmn:LM5578_3009.
- Base Q + tRNA guanine <=> tRNA queuine + Guanine in the cytosol. tRNA-guanine:queuine tRNA-ribosyltransferase (EC 2.4.2.29), encoded by psf:PSE_3210 or lmo:lmo1530.
- dTDPglucose <=> dTDP-galactose in the cytosol. dTDPglucose 4-epimerase (EC 5.1.3.2), encoded by lmn:LM5578_2672 or caby:Cabys_1533 or mcl:MCCL_0656.
- 2-Dehydro-D-galactonate + NADP <=> 2,5-diketo-D-gluconate + NADPH + H+ in the cytosol. 2-dehydro-L-idonate:NADP+ 5-oxidoreductase (EC 1.1.1.274), encoded by aori:SD37_31385 or lmn:LM5578_0267 or nsl:BOX37_03250 or sbh:SBI_02740.
- S-(3-Methylbutanoyl)-dihydrolipoamide + CoA <=> Isovaleryl-CoA + Dihydrolipoamide in the cytosol. Dihydrolipoyllysine-Residue (2-Methylpropanoyl)Transferase, Isovaleryl-Coa Forming (EC 2.3.1.168), encoded by lmn:LM5578_1514.
- CoA + S-(2-Methylbutanoyl)-dihydrolipoamide <=> 2-Methylbutyryl-CoA + Dihydrolipoamide in the cytosol. Dihydrolipoyllysine-Residue (2-Methylpropanoyl)Transferase, 2-Methylbutanoyl-Coa Forming (EC 2.3.1.168), encoded by lmn:LM5578_1514.
- NAD + Dihydrolipoamide <=> NADH + H+ + Lipoamide in the cytosol. Dihydrolipoamide Dehydrogenase (EC 1.8.1.4), encoded by lmo:lmo1055 or lmn:LM5578_1511.
- Lipoamide + Pyruvate + H+ => S-Acetyldihydrolipoamide + CO2 in the cytosol. PYRUVATEDECARB-RXN (EC 1.2.4.1), encoded by lmo:lmo1052 or lmo:lmo1053.
- H+ + 3-Methyl-2-oxobutanoate + Lipoamide => S-(2-Methylpropionyl)-dihydrolipoamide + CO2 in the cytosol. 3-Methyl-2-Oxobutanoate:Lipoamide Oxidoreductase(Decarboxylating And Acceptor-2-Methylpropanoylating) (EC 1.2.4.4), encoded by lmn:LM5578_1513 or sta:STHERM_c19760 or lmo:lmo1372.
- 2-Oxo-3-methylvalerate + H+ + Lipoamide <=> S-(2-Methylbutanoyl)-dihydrolipoamide + CO2 in the cytosol. 2-oxoisovalerate dehydrogenase, putative / 3-methyl-2-oxobutanoate dehydrogenase, putative / branched-chain alpha-keto acid dehydrogenase E1 alpha subunit, putative (EC 1.2.4.4), encoded by lmn:LM5578_1513 or sta:STHERM_c19760 or lmo:lmo1372.
- Acyl-[acyl-carrier protein] + NADP <=> trans-2,3-Dehydroacyl-[acyl-carrier protein] + NADPH + H+ in the cytosol. 1.3.1.10-RXN (EC 1.3.1.104, 1.3.1.39), encoded by lmo:lmo0970 or lmo:lmo1688.
- NADP + 6-O-phosphonato-alpha-D-glucopyranose <=> NADPH + H+ + 6-phospho-D-glucono-1-5-lactone in the cytosol. Glucose 6-Phosphate Dehydrogenase (G6P-A) (EC 1.1.1.49), encoded by lmn:LM5578_2179.
- Cyanoglycoside + H2O <=> Cyanohydrin + D-Glucose in the cytosol. Cyanoglycoside glucohydrolase (EC 3.2.1.21), encoded by lmn:LM5578_0078 or lmn:LM5578_0406 or now:GBF35_11770 or noa:BKM31_32915 or lmn:LM5578_1929.
- H2O + 2 NAD + L-Histidinol <=> 2 NADH + 3 H+ + L-Histidine in the cytosol. Histidinol dehydrogenase (EC 1.1.1.23), encoded by lmo:lmo0567.
- O2 + 4 H+ + 4 Cytochrome c2+ <=> 2 H2O + 4 Cytochrome c3+ in the cytosol. Cytochrome C Oxidase (EC 1.7.2.1, 1.9.3.1), encoded by dex:HWD60_17585 or hhy:Halhy_4875.
- H2O + ATP + Selenomethionine <=> Se-Adenosylselenomethionine + Phosphate + PPi + H+ in the cytosol. Atp:L-Selenomethione S-Adenosyltransferase (EC 2.5.1.6), encoded by lmn:LM5578_1811.
- Purine + Ribose 1-phosphate => Nebularine + Phosphate in the cytosol. Purine-Nucleoside:Phosphate Ribosyltransferase (EC 2.4.2.1), encoded by lmn:LM5578_2154 or lmo:lmo1856.
- NAD + 4-(Phosphonooxy)-threonine => NADH + CO2 + 3-Amino-2-oxopropyl phosphate in the cytosol. 4-(phosphonooxy)threonine:NAD oxidoreductase (EC 1.1.1.262), encoded by rhj:HZY79_12550.
- 5beta-Cholestane-3alpha,7alpha,26-triol + NAD <=> 3alpha,7alpha-Dihydroxy-5beta-cholestan-26-al + NADH + H+ in the cytosol. rxn03282 (EC 1.1.1.1), encoded by reh:H16_B1699 or btw:BF38_4662.
- N-Acyl-L-homoserine lactone + H2O <=> N-Acyl-L-homoserine + H+ in the cytosol. N-acyl-L-homoserine-lactone lactonohydrolase (EC 3.1.1.81), encoded by gac:GACE_1504.
- 14 Farnesylfarnesylgeraniol + 37 1-4-Dihydroxy-2-naphthoate <=> 27 CO2 + 14 PPi + 135 H+ + 47 2dmmq7 in the cytosol. R05617_c, encoded by cml:BN424_3470 or lmo:lmo1677.
- ATP + D-Fructose <=> ADP + H+ + D-fructose-6-phosphate in the cytosol. Fructokinase (EC 2.7.1.1, 2.7.1.4), encoded by lmo:lmo0813.
- 1,2-Diacyl-3-O-(alpha-D-glucopyranosyl)-sn-glycerol + UDP-glucose <=> Glcalpha1->2Glcalpha1->3acyl2Gro + UDP in the cytosol. Udp-Glucose:1,2-Diacyl-3-O-(Alpha-D-Glucopyranosyl)-Sn-Glycerol (1->2) Glucosyltransferase (EC 2.4.1.208), encoded by str:Sterm_3633.
- 2-Inosose => D-2,3-Diketo 4-deoxy-epi-inositol + H2O in the cytosol. R05659, encoded by lha:LHA_0081 or eav:EH197_20120.
- Dehydroferreirin + NADPH + 2 H+ <=> Ferreirin + NADP in the cytosol. ferreirin:NADP+ oxidoreductase (EC 1.3.1.45), encoded by vni:VIBNI_A1944.
- 3-Oxo-2-methylpropanoate + NAD + CoA <=> NADH + CO2 + Propionyl-CoA in the cytosol. 2-Methyl-3-oxopropanoate:NAD+ oxidoreductase (CoA-propanoylating) (EC 1.2.1.27), encoded by lmn:LM5578_0417.
- H2O + 1,3-Bisphospho-D-glycerate => Phosphate + H+ + 3-Phosphoglycerate in the cytosol. Acylphosphatase (EC 3.6.1.7), encoded by lmo:lmo1381.
- H+ + 5 PRPP + 3 Quinolinate => 13 CO + 6 PPi + 3 Nicotinate ribonucleotide in the cytosol. Nicotinate Nucleotide Pyrophosphate Phosphoribosyltransferase Carboxylating, encoded by lmn:LM5578_2226.
- 3 Nitrite <=> Nitrate + 2 NO + H2O + H+ in the cytosol. Nitrite:Nitrite Oxidoreductase (EC 1.7.6.1), no gene assigned.
- NADH-P-OR-NOP + 2 O2 + 2 NO <=> NAD(P)+ + H+ + 2 Nitrate in the cytosol. Nitric Oxide,Nad(P)H:Oxygen Oxidoreductase (EC 1.14.12.17), no gene assigned.
- O2 + 2 H+ + ABEE + NADH-P-OR-NOP <=> p-Aminophenol + H2O + CO2 + NAD(P)+ in the cytosol. 4-Aminobenzoate Hydroxylase (EC 1.14.13.27), no gene assigned.
- 1,2-Diacyl-sn-glycerol ditetradecanoyl + UDP-glucose <=> UDP + Monoglucosyl-1,2 dimyristoylglycerol in the cytosol. myristoyl-UDP-glucosyltransferase (monoglucosyl), no gene assigned.
- Monoglucosyl-1,2 dimyristoylglycerol + UDP-glucose <=> Diglucosyl-1,2 dimyristoylglycerol + UDP in the cytosol. myristoyl-UDP-glucosyltransferase (diglucosyl), no gene assigned.
- 0.005 Phosphatidylglycerophosphate ditetradecanoyl + 0.005 Phosphatidylglycerophosphate dihexadecanoyl + 0.005 Phosphatidylglycerol dioctadecanoyl + 0.005 Diglucosyl-1,2 dipalmitoylglycerol + 0.005 Diglucosyl-1,2 dimyristoylglycerol + 0.005 Monoglucosyl-1,2 dipalmitoylglycerol + 0.005 Monoglucosyl-1,2 dimyristoylglycerol => Lipid in the cytosol. Lipid composition, no gene assigned.
- 40 H2O + 40 ATP + N2 + 12 Reduced-ferredoxins <=> 40 ADP + 40 Phosphate + 2 NH3 + 26 H+ + 3 H2 + 12 Oxidized-ferredoxins in the cytosol. rxn41598_c (EC 1.18.6.2), no gene assigned.
- Neurosporene + H2 => zeta-Carotene in the cytosol. Zeta Carotene Hydrogen Donor Oxygen Oxidoreductase, encoded by lmn:LM5578_1082.
- O2 + Phenylacetyl-CoA + H2 <=> 1,2-Dihydroxy-1,2-dihydrophenylacetyl-CoA in the cytosol. Phenylacetyl-CoA oxygenase/reductase, no gene assigned.
- 1,2-Dihydroxy-1,2-dihydrophenylacetyl-CoA + 2 H2O + CoA <=> Acetyl-CoA + H+ + (3S)-3-Hydroxyadipyl-CoA + H2 in the cytosol. 1,2-Dihydroxy-1,2-dihydrophenylacetyl-CoA Hydratase/Isomerase/Ketothiolase complex, no gene assigned.
- Acetyl-CoA + Carboxybiotin-carboxyl-carrier protein <=> Malonyl-CoA + Holo-[carboxylase] in the cytosol. Acetyl-Coa Carboxylase (Biotin-Dependent) (EC 6.4.1.2), encoded by lmo:lmo1572 or lmo:lmo1573.
- 14 NADPH + Acetyl-CoA + 20 H+ + 7 Malonyl-CoA => 6 H2O + 14 NADP + 8 CoA + 7 CO2 + Palmitate in the cytosol. B-Ketoacyl Synthetase (Palmitate, N-C16:0), no gene assigned.
- 1,2-dihexadecanoyl-sn-glycerol 3-phosphate + H2O <=> 2-hexadecanoyl-sn-glycerol 3-phosphate + H+ + Palmitate in the cytosol. Phospholipase A1 (phosphatidate, n-C16:0) (periplasm) (EC 3.1.1.32), no gene assigned.
- H2O + 2-hexadecanoyl-sn-glycerol 3-phosphate <=> 2 H+ + Glycerol-3-phosphate + Palmitate in the cytosol. Lysophospholipase L2 (2-acylglycerophosphotidate, n-C16:0) (EC 3.1.1.5), no gene assigned.
- CDP-1,2-dihexadecanoylglycerol + Glycerol-3-phosphate <=> Phosphatidylglycerophosphate dihexadecanoyl + CMP in the cytosol. Phosphatidylglycerol synthase (n-C16:0) (EC 2.7.8.5), no gene assigned.
- Glycerol-3-phosphate + Myristoyl-ACP <=> 1-tetradecanoyl-sn-glycerol 3-phosphate + ACP in the cytosol. glycerol-3-phosphate acyltransferase (C14:0) (EC 2.3.1.15), no gene assigned.
- 1-tetradecanoyl-sn-glycerol 3-phosphate + H+ + Myristoyl-ACP <=> 1,2-ditetradecanoyl-sn-glycerol 3-phosphate + ACP in the cytosol. 1-tetradecanoyl-sn-glycerol 3-phosphate O-acyltransferase (n-C14:0) (EC 2.3.1.51), no gene assigned.
- 1,2-ditetradecanoyl-sn-glycerol 3-phosphate + CTP <=> CDP-1,2-ditetradecanoylglycerol + PPi + H+ in the cytosol. CDP-diacylglycerol synthetase (n-C14:0) (EC 2.7.7.41), no gene assigned.
- Glycerol-3-phosphate + CDP-1,2-ditetradecanoylglycerol <=> Phosphatidylglycerophosphate ditetradecanoyl + CMP in the cytosol. Phosphatidylglycerol synthase (n-C14:0) (EC 2.7.8.5), no gene assigned.
- ATP + 1,2-Diacyl-sn-glycerol ditetradecanoyl <=> ADP + 1,2-ditetradecanoyl-sn-glycerol 3-phosphate in the cytosol. diacylglycerol kinase (n-C14:0) (EC 2.7.1.107), no gene assigned.
- H2O + 1-octadecanoyl-sn-glycerol 3-phosphate <=> H+ + Glycerol-3-phosphate + ocdca in the cytosol. Lysophospholipase L1 (2-acylglycerophosphotidate, n-C18:0) (periplasm) (EC 3.1.1.5), no gene assigned.
- 1,2-dioctadecanoyl-sn-glycerol 3-phosphate + H2O <=> ocdca + 1-octadecanoyl-sn-glycerol 3-phosphate + 2 H+ in the cytosol. Phospholipase A2 (phosphatidate, n-C18:0) (periplasm) (EC 3.1.1.4), no gene assigned.
- 16 NADPH + Acetyl-CoA + 23 H+ + 8 Malonyl-CoA => 7 H2O + 16 NADP + 9 CoA + 8 CO2 + ocdca in the cytosol. B-Ketoacyl Synthetase (Octadecanoate), no gene assigned.
- Holo-[carboxylase] + ATP + H2CO3 <=> Carboxybiotin-carboxyl-carrier protein + ADP + Phosphate + H+ in the cytosol. biotin carboxylase (EC 6.3.4.14), encoded by lmo:lmo1357.
- L-2-Amino-4-(hydroxymethylphosphinyl)butanoate + Acetyl-CoA <=> N-Acetylphinothricin + CoA + H+ in the cytosol. acetyl-CoA:phosphinothricin N-acetyltransferase (EC 2.3.1.183), encoded by saly:E8E00_06170.
- 0.005 Na+ + 0.005 K+ + 0.005 BIOT + 0.005 PAN + 0.005 Pyridoxol + 0.005 Folate + 0.005 Nicotinamide + 0.005 ABEE + 0.005 Riboflavin + 0.005 Thiamin + 0.005 Co2+ + 0.005 Mn2+ + 0.005 Mg + 0.005 Ca2+ + 0.005 Fe2+ + 0.005 Cl- + 0.005 Acetyl-CoA + 0.0005 CoA + 0.0005 FAD + 0.005 NAD + 0.005 NADH + 0.005 NADP + 0.005 NADPH + 0.005 ATP + 0.005 ADP + 0.5 Phosphate + 0.005 PPi + 0.005 GTP + 0.005 GDP => Cofactor Pool in the cytosol. Cofactor Pool, no gene assigned.
- N-Acetyl-beta-D-mannosaminyl-1,4-N-acetyl-D- glucosaminyldiphosphoundecaprenol + CDPglycerol => CMP + Teichoic acid in the cytosol. Teichoic acid biosynthesis, no gene assigned.
- 0.05 Teichoic acid + 1.5 generic peptidoglycan (mass) => Cell Wall polymer in the cytosol. Gram positive cell wall biosynthesis, no gene assigned.
- H2O [extracellular] + ATP [cytosol] + 2 K+ [extracellular] + 3 Na+ [extracellular] <=> ADP [cytosol] + Phosphate [cytosol] + H+ [cytosol] + 2 K+ [cytosol] + 3 Na+ [cytosol]. Sodium Pump (EC 3.6.3.9, 7.2.2.l), no gene assigned.
- 3 H2O + 3 NADPH + Selenide <=> 3 NADP + 10 H+ + Selenite in the cytosol. Hydrogen selenide:NADP+ oxidoreductase (EC 1.8.1.2), no gene assigned.
- 0.5 CTP + 0.5 UTP + 2 ATP + 0.5 GTP + H2O => RNA transcription + 2 ADP + 2 Phosphate + PPi in the cytosol. RNA transcription, no gene assigned.
- CDP-1,2-dihexadecanoylglycerol + H2O <=> CMP + H+ + 1,2-dihexadecanoyl-sn-glycerol 3-phosphate in the cytosol. CDP-Diacylglycerol pyrophostatase (n-C16:0) (EC 3.6.1.26), no gene assigned.
- 1,2-Diacyl-sn-glycerol dihexadecanoyl + ATP <=> ADP + 1,2-dihexadecanoyl-sn-glycerol 3-phosphate in the cytosol. diacylglycerol kinase (n-C16:0) (EC 2.7.1.107), no gene assigned.
- dATP + 0.5 dCTP + TTP + 0.5 dGTP + 4 ATP + H2O => DNA replication + 4 ADP + 4 Phosphate + PPi in the cytosol. DNA replication, no gene assigned.
- Undecaprenyl-diphospho-N-acetylmuramoyl-(N-acetylglucosamine)-L-alanyl-gamma-D-glutamyl-L-lysyl-D-alanyl-D-alanine + Undecaprenyl-diphospho-N-acetylmuramoyl--N-acetylglucosamine-L-ala-D-glu-meso-2-6-diaminopimeloyl-D-ala-D-ala + 4 ATP + H2O => generic peptidoglycan (mass) + Bactoprenyl diphosphate + 0.5 D-Alanine + 4 ADP + 4 Phosphate in the cytosol. Peptidoglycan synthesis, no gene assigned.
- UDP-glucose + 1,2-Diacyl-sn-glycerol dihexadecanoyl <=> UDP + Monoglucosyl-1,2 dipalmitoylglycerol in the cytosol. palmitoyl-UDP-glucosyltransferase (monoglucosyl), no gene assigned.
- Monoglucosyl-1,2 dipalmitoylglycerol + UDP-glucose <=> Diglucosyl-1,2 dipalmitoylglycerol + UDP in the cytosol. palmitoyl-UDP-glucosyltransferase (diglucosyl), no gene assigned.
- 2 Phosphatidylglycerol dioctadecanoyl <=> cardiolipin tetraoctadecanoyl + Glycerol in the cytosol. cardiolipin synthase (periplasmic, n-C18:0), no gene assigned.
- cardiolipin tetraoctadecanoyl + H2O <=> 1,2-dioctadecanoyl-sn-glycerol 3-phosphate + Phosphatidylglycerol dioctadecanoyl in the cytosol. cardiolipin hydrolase (periplasm, n-C18:0), no gene assigned.

Genes: mrb:Mrub_0480, plz:S4054249_14220, lmo:lmo1575, dal:Dalk_2742, lmn:LM5578_2889, vim:GWK91_06425, cdj:BFC22_03470, roc:HF520_02550, carc:NY10_944, lmo:lmo1521, bmq:BMQ_3195, bmyo:BG05_4820, non:NOS3756_29020, vac:E4Z98_09110, micg:GJV80_20440, ssr:SALIVB_1124, btf:YBT020_15410, bcx:BCA_2566, lmoc:LMOSLCC5850_1289, lmo:lmo2558, aun:AWM73_00700, bmx:BMS_3390, mro:MROS_1678, labp:FJ695_01545, lmn:LM5578_0928, fbt:D770_25305, lagg:B0E33_10030, lmn:LM5578_0257, lmn:LM5578_1082, fes:HER31_17020, rpe:RPE_1761, fer:FNB15_04195, bsk:BCA52141_I1379, pmob:HG718_01310, nio:NITINOP_1277, dvn:HQ394_03370, lmo:lmo0018, lmn:LM5578_0305, lmn:LM5578_0087, lmn:LM5578_0316, lmn:LM5578_0097, lmn:LM5578_0564, lmn:LM5578_0549, sof:NCTC11214_02786, lmn:LM5578_0357, lmn:LM5578_0998, lmo:lmo0739, lmo:lmo0574, lmoe:BN418_0341, ahk:NCTC10172_01382, lmo:lmo1195, lmn:LM5578_1269, sso:SSO2303, dgi:Desgi_2643, lmn:LM5578_1991, cpip:CJF12_05165, lmn:LM5578_0470, vni:VIBNI_B0047, rpc:RPC_0660, lmo:lmo1357, lmo:lmo1512, tpi:TREPR_0229, lmo:lmo0595, lmo:lmo0223, lmn:LM5578_0987, lmn:LM5578_1574, lmo:lmo1052, lmo:lmo1053, lmo:lmo1572, lmo:lmo1573, mbu:Mbur_1899, gba:J421_2715, arp:NIES39_C01090, gpi:GPICK_00345, kst:KSMBR1_1896, geb:GM18_3068, hmr:Hipma_0333, noh:G5V57_28515, rpod:E0E05_07375, pep:AQ505_20000, pca:Pcar_1042, asoc:CB4_03438, mmaz:MmTuc01_3093, lmn:LM5578_1513, sta:STHERM_c19760, lmo:lmo1372, lmn:LM5578_1788, saly:E8E00_06170, rsa:RSal33209_0845, lmn:LM5578_0074, cbf:CLI_2250, lmn:LM5578_2268, hmo:HM1_1881, cni:Calni_0967, lhg:JMUB5056_1365, lmn:LM5578_2106, alf:CFBP5473_24040, lmn:LM5578_2208, lmn:LM5578_2185, lmo:lmo1985, lmo:lmo0016, lmo:lmo0014, lmo:lmo0015, lmn:LM5578_3009, zdf:AN401_00140, ecp:ECP_2965, setc:CFSAN001921_24510, salh:HMF8227_02526, psf:PSE_3210, lmo:lmo1530, lmn:LM5578_2672, caby:Cabys_1533, mcl:MCCL_0656, aori:SD37_31385, lmn:LM5578_0267, nsl:BOX37_03250, sbh:SBI_02740, lmn:LM5578_1514, lmo:lmo0970, lmo:lmo1688, lmn:LM5578_2179, lmn:LM5578_0078, lmn:LM5578_0406, now:GBF35_11770, noa:BKM31_32915, lmn:LM5578_1929, lmo:lmo0567, lmo:lmo1680, lmo:lmo1055, lmn:LM5578_1511, dex:HWD60_17585, hhy:Halhy_4875, lmn:LM5578_1811, lmn:LM5578_2154, lmo:lmo1856, rhj:HZY79_12550, reh:H16_B1699, btw:BF38_4662, gac:GACE_1504, cml:BN424_3470, lmo:lmo1677, lmo:lmo0813, str:Sterm_3633, lha:LHA_0081, eav:EH197_20120, vni:VIBNI_A1944, lmn:LM5578_0417, lmo:lmo1381, lmn:LM5578_2226